One subsystem of SRR9275106.asm1 (Gibbons-Lab/2021_microbiome_course_data), a genome-scale metabolic model of an organism or community that the file does not name: 13 reactions and 12 genes.
The model file names no subsystems; reactions are grouped by the subsystem or pathway that their identifiers have in BiGG, VMH, KEGG or MetaCyc, so a group may be only a fragment of its pathway.

reaction | equation | compartment | EC | gene rule | PMID
Folate reductase | Folate + NADPH + H+ -> 7,8-Dihydrofolate + NADP+ | cytosol | 1.5.1.3 | k141_65_217 | -
Formate-tetrahydrofolate ligase | ATP + Formate + 5,6,7,8-Tetrahydrofolate -> 10-Formyltetrahydrofolate + ADP + Phosphate | cytosol | 6.3.4.3 | k141_23_3 or k141_51_160 | -
Methenyltetrahydrofolate cyclohydrolase | H2O + 5,10-Methenyltetrahydrofolate <-> 10-Formyltetrahydrofolate + H+ | cytosol | 1.5.1.15, 3.5.4.9 | k141_23_3 or k141_51_160 | -
Glycine Cleavage System | Glycine + NAD+ + 5,6,7,8-Tetrahydrofolate -> CO2 + 5,10-Methylenetetrahydrofolate + NADH + Ammonium | cytosol | 1.4.4.2, 1.8.1.4, 2.1.2.10 | k141_70_18 or (k141_59_221 and k141_70_18) | -
Methylenetetrahydrofolate dehydrogenase (NADP) | 5,10-Methylenetetrahydrofolate + NADP+ <-> 5,10-Methenyltetrahydrofolate + NADPH | cytosol | 1.5.1.5 | k141_23_3 or k141_51_160 | -
Methenyltetrahydrofolate cyclohydrolase | H2O + 5,10-Methenyltetrahydrofolate -> 10-Formyltetrahydrofolate + H+ | cytosol | 1.5.1.15, 3.5.4.9 | k141_51_160 | -
Tetrahydrofolate aminomethyltransferase | H2O + 5,10-Methenyltetrahydrofolate -> 5-Formyltetrahydrofolate + H+ | cytosol | 2.1.2.10 | k141_59_168 | -
5 formethyltetrahydrofolate cyclo ligase | 5-Formyltetrahydrofolate + ATP -> ADP + 5,10-Methenyltetrahydrofolate + Phosphate | cytosol | 6.3.3.2 | k141_65_120 | -
Methylenetetrahydrofolate dehydrogenase  NAD | 5,10-Methylenetetrahydrofolate + NAD+ -> 5,10-Methenyltetrahydrofolate + NADH | cytosol | 1.5.1.15 | k141_51_160 | -
5,10-methylenetetrahydrofolate reductase (NADH) | 2 H+ + 5,10-Methylenetetrahydrofolate + NADH -> 5-Methyltetrahydrofolate + NAD+ | cytosol | 1.5.1.20 | k141_51_71 | -
5 10 methylenetetrahydrofolatereductase  NADPH | 2 H+ + 5,10-Methylenetetrahydrofolate + NADPH -> 5-Methyltetrahydrofolate + NADP+ | cytosol | 1.5.1.20 | k141_51_71 or k141_63_232 | -
2-amino-4-hydroxy-6-hydroxymethyldihydropteridine diphosphokinase | 2 Amino 4 hydroxy 6 hydroxymethyl 7 8 dihydropteridine + ATP -> 2 Amino 4 hydroxy 6 hydroxymethyl 7 8 dihydropteridine diphosphate + AMP + H+ | cytosol | - | k141_69_154 or k141_69_156 | -
Dihydropteroate synthase | 2 Amino 4 hydroxy 6 hydroxymethyl 7 8 dihydropteridine diphosphate + 4-Aminobenzoate -> Dihydropteroate + Diphosphate | cytosol | 2.5.1.15 | k141_69_155 | -

Subsystem: Folate Metabolism